AGORA2 Bacillus cereus 95: Cell wall biosynthesis
Organism: Bacillus cereus 95
86 reactions and 64 genes.

1. dTDP-4-amino-4,6-dideoxy-D-glucose ammonia-lyase(dTDP-3-oxo-4,6-dideoxy-D-glucose-forming)
   dTDP-4-amino-4,6-dideoxy-D-galactose <-> dTDP-3-oxo-4,6-dideoxy-D-glucose + Ammonium  (cytosol)
   Genes: WP_000960278.1 or BCERE0016_RS04490

2. R07384
   CMP + 2 H+ + Plasmenylethanolamine <-> 1-Alkenyl-2-acylglycerol + CDP-ethanolamine(1-)  (cytosol)
   Genes: BCERE0016_RS18320 or WP_000893058.1

3. Plasmenylethanolamine ethanolamine phosphohydrolase
   H2O + Plasmenylethanolamine <-> 1-Alkenyl-2-acylglycerol + O-phosphonatoethanaminium(1-)  (cytosol)
   Genes: WP_000730992.1

4. CDP-glycerol polyglycerophosphate glycerophosphotransferase
   N-Acetyl-beta-D-mannosaminyl-1,4-N-acetyl-D- glucosaminyldiphosphoundecaprenol + 45 CDPglycerol <-> 45 CMP + 45 H+ + Prenol-45n teichoic acid  (cytosol)
   Genes: BCERE0016_RS26100 and (BCERE0016_RS26095 or BCERE0016_RS26090)

5. D-alanine-polyphosphoribitol ligase
   45 D-alanine + 45 ATP + Prenol-45n teichoic acid -> 45 AMP + 45 H2O + 45 Diphosphate + Prenol-45n teichoic acid-alanine substituted  (cytosol)
   Genes: (WP_000807310.1 or BCERE0016_RS06980) and BCERE0016_RS06990 and BCERE0016_RS06985 and (BCERE0016_RS14010 or BCERE0016_RS06975)

6. Teichoic acid D-alanine substituted export
   Peptidoglycan polymer (n-1 subunits) + Prenol-45n teichoic acid-alanine substituted <-> glycerol teichoic acid (n=45), linked, D-ala substituted + Undecaprenyl phosphate  (cytosol)
   Genes: BCERE0016_RS26085 and BCERE0016_RS26080

7. UDP-N-acetylglucosamine:undecaprenylphosphate N-acetylglucosamine -1-phosphate transferase, EC 2.7.8.33
   UDP-N-acetyl-alpha-D-glucosamine(2-) + Undecaprenyl phosphate -> UMP + Undecaprenyl diphospho N-acetyl-glucosamine  (cytosol)
   Genes: BCERE0016_RS26065

8. Minor teichoic acid synthesis (n=30)
   H2O + 30 UDP-N-acetyl-D-galactosamine(2-) + 30 UDPglucose <-> minor teichoic acid (acetylgalactosamine glucose phosphate, n=30) + 30 UDP + 30 UMP  (cytosol)

9. teichuronic acid n=45 unlinked GalNAc-GlcA repeated
   45 UDP-N-acetyl-D-galactosamine(2-) + 45 UDP-D-glucuronate <-> 45 H+ + teichuronic acid (GlcA + GalNac, 45 repeating unit) + 45 UDP + 45 UMP  (cytosol)
   Genes: BCERE0016_RS08100 and unknown genes and BCERE0016_RS08095 and unknown genes

10. phospho-N-acetylmuramoyl-pentapeptide-transferase (gamma-glutamate), EC 2.7.8.13
   UDP-N-acetylmuramoyl-L-alanyl-gamma-D-glutamyl-L-lysyl-D-alanyl-D-alanine + Undecaprenyl phosphate -> Undecaprenyl-diphospho-N-acetylmuramoyl-L-alanyl-gamma-D-glutamyl-L-lysyl-D-alanyl-D-alanine + UMP  (cytosol)
   Genes: WP_000893058.1 or BCERE0016_RS18320

11. UDP-N-acetylglucosamine-N-acetylmuramyl-(pentapeptide)pyrophosphoryl-undecaprenol N-acetylglucosamine transferase, EC 2.4.1.227
   Undecaprenyl-diphospho-N-acetylmuramoyl-L-alanyl-gamma-D-glutamyl-L-lysyl-D-alanyl-D-alanine + UDP-N-acetyl-alpha-D-glucosamine(2-) -> H+ + Undecaprenyl-diphospho-N-acetylmuramoyl-(N-acetylglucosamine)-L-alanyl-gamma-D-glutamyl-L-lysyl-D-alanyl-D-alanine + UDP  (cytosol)
   Genes: BCERE0016_RS18335 or WP_001265416.1

12. glutamine synthetase (uaaGgla), EC 6.3.1.2
   ATP + Ammonium + Undecaprenyl-diphospho-N-acetylmuramoyl-(N-acetylglucosamine)-L-alanyl-gamma-D-glutamyl-L-lysyl-D-alanyl-D-alanine -> ADP + H+ + phosphate + Undecaprenyl-diphospho-N-acetylmuramoyl-(N-acetylglucosamine)-L-alanyl-D-isoglutaminyl-L-lysyl-D-alanyl-D-alanine  (cytosol)
   Genes: BCERE0016_RS18170

13. phospho-N-acetylmuramoyl-pentapeptide-transferase (meso-2,6-diaminopimelate), EC 2.7.8.13
   Undecaprenyl phosphate + UDP-N-acetylmuramoyl-L-alanyl-D-glutamyl-meso-2,6-diaminopimeloyl-D-alanyl-D-alanine -> Undecaprenyl-diphospho-N-acetylmuramoyl-L-alanyl-D-glutamyl-meso-2,6-diaminopimeloyl-D-alanyl-D-alanine + UMP  (cytosol)
   Genes: WP_000893058.1 or BCERE0016_RS18320

14. UDP-N-acetylglucosamine-N-acetylmuramyl-(pentapeptide)pyrophosphoryl-undecaprenol N-acetylglucosamine transferase, EC 2.4.1.227
   UDP-N-acetyl-alpha-D-glucosamine(2-) + Undecaprenyl-diphospho-N-acetylmuramoyl-L-alanyl-D-glutamyl-meso-2,6-diaminopimeloyl-D-alanyl-D-alanine -> H+ + Undecaprenyl-diphospho-N-acetylmuramoyl-(N-acetylglucosamine)-L-ala-D-glu-meso-2,6-diaminopimeloyl-D-ala-D-ala + UDP  (cytosol)
   Genes: BCERE0016_RS18335 or WP_001265416.1

15. glutamine synthetase (uaagmda), EC 6.3.1.2
   ATP + Ammonium + Undecaprenyl-diphospho-N-acetylmuramoyl-(N-acetylglucosamine)-L-ala-D-glu-meso-2,6-diaminopimeloyl-D-ala-D-ala -> ADP + H+ + phosphate + Undecaprenyl-diphospho-N-acetylmuramoyl-(N-acetylglucosamine)-L-alanyl-D-glutaminyl-meso-2,6-diaminopimeloyl-D-alanyl-D-alanine  (cytosol)
   Genes: BCERE0016_RS18170

16. Peptidoglycan subunit synthesis
   Peptidoglycan polymer (n-1 subunits) + H+ + Undecaprenyl-diphospho-N-acetylmuramoyl-(N-acetylglucosamine)-L-ala-D-glu-meso-2,6-diaminopimeloyl-D-ala-D-ala -> Peptidoglycan polymer (n subunits) + CO2 + Undecaprenyl diphosphate  (cytosol)
   Genes: BCERE0016_RS26555 or BCERE0016_RS05380 or BCERE0016_RS11465 or BCERE0016_RS07900 or BCERE0016_RS07415

17. undecaprenyl-diphosphatase, EC 3.6.1.27
   H2O + Undecaprenyl diphosphate -> H+ + phosphate + Undecaprenyl phosphate  (cytosol)
   Genes: WP_001107043.1 or WP_001280037.1 or BCERE0016_RS01445 or WP_001110150.1 or WP_001104269.1 or BCERE0016_RS03425 or BCERE0016_RS07050 or BCERE0016_RS13775 or WP_000796236.1

18. Teichoic acid glucose substituted export
   Peptidoglycan polymer (n-1 subunits) + Prenol-45n teichoic acid-glucose substituted <-> glycerol teichoic acid (n=45), linked, glucose substituted + Undecaprenyl phosphate  (cytosol)
   Genes: BCERE0016_RS26085 and BCERE0016_RS26080

19. Teichoic acid unsubstituted export
   Peptidoglycan polymer (n-1 subunits) + Prenol-45n teichoic acid <-> glycerol teichoic acid (n=45), linked, unsubstituted + Undecaprenyl phosphate  (cytosol)
   Genes: BCERE0016_RS26085 and BCERE0016_RS26080

20. Polyglycerol-phosphate alpha-glucosyltransferase
   Prenol-45n teichoic acid + 45 UDPglucose <-> 45 H+ + Prenol-45n teichoic acid-glucose substituted + 45 UDP  (cytosol)
   Genes: BCERE0016_RS26805

21. Ethanolamine ammonia-lyase, EC 4.3.1.7
   Ethanolamine -> Acetaldehyde + Ammonium  (cytosol)
   Genes: BCERE0016_RS02040 or WP_000625683.1

22. glucosamine-1-phosphate N-acetyltransferase, EC 2.3.1.157
   Acetyl-CoA + D-Glucosamine 1-phosphate -> N-Acetyl-D-glucosamine 1-phosphate + CoA + H+  (cytosol)
   Genes: 526979.3.1752_5_4.peg

23. glutamine synthetase (uaaAgld), EC 6.3.1.2
   ATP + Ammonium + Undecaprenyl-diphospho-N-acetylmuramoyl-(N-acetylglucosamine)-L-alanyl-D-glutamyl-L-lysyl-D-alanyl-D-alanine -> ADP + H+ + phosphate + Undecaprenyl-diphospho-N-acetylmuramoyl-(N-acetylglucosamine)-L-alanyl-D-glutaminyl-L-lysyl-D-alanyl-D-alanine  (cytosol)
   Genes: BCERE0016_RS18170

24. Hexadecanoyl(palmitoyl)-glycerol-3-phosphate O-acyltransferase
   Glycerol 3-phosphate + fa6coa,Iso-C16:0 CoA Isohexadecanoyl-CoA <-> 1-hexadecanoyl-sn-glycerol 3-phosphate + CoA  (cytosol)
   Genes: (WP_000610856.1 or WP_000258977.1) or (BCERE0016_RS17250 and BCERE0016_RS18625)

25. isoheptadecanoyl-UDP-glucosyltransferase (monoglucosyl)
   1,2-Diisoheptadecanoyl-sn-glycerol + UDPglucose <-> H+ + Monoglucosyl-1,2 diisoheptadecanoylglycerol + UDP  (cytosol)
   Genes: BCERE0016_RS02310

26. isoheptadecanoyl-UDP-glucosyltransferase (diglucosyl)
   Monoglucosyl-1,2 diisoheptadecanoylglycerol + UDPglucose <-> Diglucosyl-1,2 diisoheptadecanoylglycerol + H+ + UDP  (cytosol)
   Genes: BCERE0016_RS02310

27. isoheptadecanoyl-lipoteichoic acid synthesis (n=24), linked, unsubstituted, EC 2.7.8.12
   24 CDPglycerol + Diglucosyl-1,2 diisoheptadecanoylglycerol <-> 24 CMP + 24 H+ + Isoheptadecanoyllipoteichoic acid (n=24), linked, unsubstituted  (cytosol)
   Genes: BCERE0016_RS26095 or BCERE0016_RS26090

28. Isoheptadecanoyl-lipoteichoic acid synthesis n=24 linked glucose substituted
   Isoheptadecanoyllipoteichoic acid (n=24), linked, unsubstituted + 24 UDPglucose <-> 24 H+ + Isoheptadecanoyllipoteichoic acid (n=24), linked, glucose substituted + 24 UDP  (cytosol)
   Genes: BCERE0016_RS26805

29. Isoheptadecanoyl-lipoteichoic acid synthesis n=24 unlinked D-alanine substituted
   24 D-alanine + 24 ATP + Isoheptadecanoyllipoteichoic acid (n=24), linked, unsubstituted -> 24 AMP + 24 H2O + Isoheptadecanoyllipoteichoic acid (n=24), linked, D-alanine substituted + 24 Diphosphate  (cytosol)
   Genes: BCERE0016_RS06975 or BCERE0016_RS14010

30. isoheptadecanoyl-lipoteichoic acid synthesis (n=24), linked, N-acetylglucosamine substituted, EC 2.7.8.-
   Isoheptadecanoyllipoteichoic acid (n=24), linked, unsubstituted + 24 UDP-N-acetyl-alpha-D-glucosamine(2-) <-> 24 H+ + Isoheptadecanoyllipoteichoic acid (n=24), linked, N-acetyl-D-glucosamine + 24 UDP  (cytosol)
   Genes: BCERE0016_RS26065

31. isopentadecanoyl-UDP-glucosyltransferase (monoglucosyl)
   1,2-Diisopentadecanoyl-sn-glycerol + UDPglucose <-> H+ + Monoglucosyl-1,2 diisopentadecanoylglycerol + UDP  (cytosol)
   Genes: BCERE0016_RS02310

32. isopentadecanoyl-UDP-glucosyltransferase (diglucosyl)
   Monoglucosyl-1,2 diisopentadecanoylglycerol + UDPglucose <-> Diglucosyl-1,2 diisopentadecanoylglycerol + H+ + UDP  (cytosol)
   Genes: BCERE0016_RS02310

33. isopentadecanoyl-lipoteichoic acid synthesis (n=24), linked, unsubstituted, EC 2.7.8.12
   24 CDPglycerol + Diglucosyl-1,2 diisopentadecanoylglycerol <-> 24 CMP + 24 H+ + Isopentadecanoyllipoteichoic acid (n=24), linked, unsubstituted  (cytosol)
   Genes: BCERE0016_RS26090 or BCERE0016_RS26095

34. Isopentadecanoyl-lipoteichoic acid synthesis n=24 linked glucose substituted
   Isopentadecanoyllipoteichoic acid (n=24), linked, unsubstituted + 24 UDPglucose <-> 24 H+ + Isopentadecanoyllipoteichoic acid (n=24), linked, glucose substituted + 24 UDP  (cytosol)
   Genes: BCERE0016_RS26805

35. Isopentadecanoyl-lipoteichoic acid synthesis n=24 unlinked D-alanine substituted
   24 D-alanine + 24 ATP + Isopentadecanoyllipoteichoic acid (n=24), linked, unsubstituted -> 24 AMP + 24 H2O + Isopentadecanoyllipoteichoic acid (n=24), linked, D-alanine substituted + 24 Diphosphate  (cytosol)
   Genes: BCERE0016_RS14010 or BCERE0016_RS06975

36. isopentadecanoyl-lipoteichoic acid synthesis (n=24), linked, N-acetylglucosamine substituted, EC 2.7.8.-
   Isopentadecanoyllipoteichoic acid (n=24), linked, unsubstituted + 24 UDP-N-acetyl-alpha-D-glucosamine(2-) <-> 24 H+ + Isopentadecanoyllipoteichoic acid (n=24), linked, N-acetyl-D-glucosamine + 24 UDP  (cytosol)
   Genes: BCERE0016_RS26065

37. isotetradecanoyl-UDP-glucosyltransferase (monoglucosyl)
   1,2-Diisotetradecanoyl-sn-glycerol + UDPglucose <-> H+ + Monoglucosyl-1,2 diisotetradecanoylglycerol + UDP  (cytosol)
   Genes: BCERE0016_RS02310

38. isotetradecanoyl-UDP-glucosyltransferase (diglucosyl)
   Monoglucosyl-1,2 diisotetradecanoylglycerol + UDPglucose <-> Diglucosyl-1,2 diisotetradecanoylglycerol + H+ + UDP  (cytosol)
   Genes: BCERE0016_RS02310

39. isotetradecanoyl-lipoteichoic acid synthesis (n=24), linked, unsubstituted, EC 2.7.8.12
   24 CDPglycerol + Diglucosyl-1,2 diisotetradecanoylglycerol <-> 24 CMP + 24 H+ + Isotetradecanoyllipoteichoic acid (n=24), linked, unsubstituted  (cytosol)
   Genes: BCERE0016_RS26090 or BCERE0016_RS26095

40. Isotetradecanoyl-lipoteichoic acid synthesis n=24 linked glucose substituted
   Isotetradecanoyllipoteichoic acid (n=24), linked, unsubstituted + 24 UDPglucose <-> 24 H+ + Isotetradecanoyllipoteichoic acid (n=24), linked, glucose substituted + 24 UDP  (cytosol)
   Genes: BCERE0016_RS26805

41. Isotetradecanoyl-lipoteichoic acid synthesis n=24 unlinked D-alanine substituted
   24 D-alanine + 24 ATP + Isotetradecanoyllipoteichoic acid (n=24), linked, unsubstituted -> 24 AMP + 24 H2O + Isotetradecanoyllipoteichoic acid (n=24), linked, D-alanine substituted + 24 Diphosphate  (cytosol)
   Genes: BCERE0016_RS14010 or BCERE0016_RS06975

42. isotetradecanoyl-lipoteichoic acid synthesis (n=24), linked, N-acetylglucosamine substituted, EC 2.7.8.-
   Isotetradecanoyllipoteichoic acid (n=24), linked, unsubstituted + 24 UDP-N-acetyl-alpha-D-glucosamine(2-) <-> 24 H+ + Isotetradecanoyllipoteichoic acid (n=24), linked, N-acetyl-D-glucosamine + 24 UDP  (cytosol)
   Genes: BCERE0016_RS26065

43. isohexadecanoyl-UDP-glucosyltransferase (monoglucosyl)
   1,2-Diisohexadecanoyl-sn-glycerol + UDPglucose <-> H+ + Monoglucosyl-1,2 diisohexadecanoylglycerol + UDP  (cytosol)
   Genes: BCERE0016_RS02310

44. isohexadecanoyl-UDP-glucosyltransferase (diglucosyl)
   Monoglucosyl-1,2 diisohexadecanoylglycerol + UDPglucose <-> Diglucosyl-1,2 diisohexadecanoylglycerol + H+ + UDP  (cytosol)
   Genes: BCERE0016_RS02310

45. isohexadecanoyl-lipoteichoic acid synthesis (n=24), linked, unsubstituted, EC 2.7.8.12
   24 CDPglycerol + Diglucosyl-1,2 diisohexadecanoylglycerol <-> 24 CMP + 24 H+ + Isohexadecanoyllipoteichoic acid (n=24), linked, unsubstituted  (cytosol)
   Genes: BCERE0016_RS26095 or BCERE0016_RS26090

46. Isohexadecanoyl-lipoteichoic acid synthesis n=24 linked glucose substituted
   Isohexadecanoyllipoteichoic acid (n=24), linked, unsubstituted + 24 UDPglucose <-> 24 H+ + Isohexadecanoyllipoteichoic acid (n=24), linked, glucose substituted + 24 UDP  (cytosol)
   Genes: BCERE0016_RS26805

47. Isohexadecanoyl-lipoteichoic acid synthesis n=24 unlinked D-alanine substituted
   24 D-alanine + 24 ATP + Isohexadecanoyllipoteichoic acid (n=24), linked, unsubstituted -> 24 AMP + 24 H2O + Isohexadecanoyllipoteichoic acid (n=24), linked, D-alanine substituted + 24 Diphosphate  (cytosol)
   Genes: BCERE0016_RS14010 or BCERE0016_RS06975

48. isohexadecanoyl-lipoteichoic acid synthesis (n=24), linked, N-acetylglucosamine substituted, EC 2.7.8.-
   Isohexadecanoyllipoteichoic acid (n=24), linked, unsubstituted + 24 UDP-N-acetyl-alpha-D-glucosamine(2-) <-> 24 H+ + Isohexadecanoyllipoteichoic acid (n=24), linked, N-acetyl-D-glucosamine + 24 UDP  (cytosol)
   Genes: BCERE0016_RS26065

49. Myristoyl-UDP-glucosyltransferase monoglucosyl
   1,2-Diacyl-sn-glycerol (ditetradecanoyl, n-C14:0) + UDPglucose <-> H+ + Monoglucosyl-1,2 dimyristoylglycerol + UDP  (cytosol)
   Genes: BCERE0016_RS02310

50. Myristoyl-UDP-glucosyltransferase diglucosyl
   Monoglucosyl-1,2 dimyristoylglycerol + UDPglucose <-> Diglucosyl-1,2 dimyristoylglycerol + H+ + UDP  (cytosol)
   Genes: BCERE0016_RS02310

51. myristoyl-lipoteichoic acid synthesis (n=24), linked, unsubstituted, EC 2.7.8.12
   24 CDPglycerol + Diglucosyl-1,2 dimyristoylglycerol <-> 24 CMP + 24 H+ + Myristoyllipoteichoic acid (n=24), linked, unsubstituted  (cytosol)
   Genes: BCERE0016_RS26090 or BCERE0016_RS26095

52. Myristoyl-lipoteichoic acid synthesis n=24 linked glucose substituted
   Myristoyllipoteichoic acid (n=24), linked, unsubstituted + 24 UDPglucose <-> 24 H+ + Myristoyllipoteichoic acid (n=24), linked, glucose substituted + 24 UDP  (cytosol)
   Genes: BCERE0016_RS26805

53. Myristoyl-lipoteichoic acid synthesis n=24 unlinked D-alanine substituted
   24 D-alanine + 24 ATP + Myristoyllipoteichoic acid (n=24), linked, unsubstituted -> 24 AMP + 24 H2O + Myristoyllipoteichoic acid (n=24), linked, D-alanine substituted + 24 Diphosphate  (cytosol)
   Genes: BCERE0016_RS06975 or BCERE0016_RS14010

54. myristoyl-lipoteichoic acid synthesis (n=24), linked, N-acetylglucosamine substituted, EC 2.7.8.-
   Myristoyllipoteichoic acid (n=24), linked, unsubstituted + 24 UDP-N-acetyl-alpha-D-glucosamine(2-) <-> 24 H+ + Myristoyllipoteichoic acid (n=24), linked, N-acetyl-D-glucosamine + 24 UDP  (cytosol)
   Genes: BCERE0016_RS26065

55. phosphoglucosamine mutase, EC 5.4.2.10
   D-Glucosamine 1-phosphate <-> D-Glucosamine 6-phosphate  (cytosol)
   Genes: 526979.3.2785_3.peg

56. Palmitoyl-UDP-glucosyltransferase monoglucosyl
   1,2-Diacyl-sn-glycerol (dihexadecanoyl, n-C16:0) + UDPglucose <-> H+ + Monoglucosyl-1,2 dipalmitoylglycerol + UDP  (cytosol)
   Genes: BCERE0016_RS02310

57. Palmitoyl-UDP-glucosyltransferase diglucosyl
   Monoglucosyl-1,2 dipalmitoylglycerol + UDPglucose <-> Diglucosyl-1,2 dipalmitoylglycerol + H+ + UDP  (cytosol)
   Genes: BCERE0016_RS02310

58. palmitoyl-lipoteichoic acid synthesis (n=24), linked, unsubstituted, EC 2.7.8.12
   24 CDPglycerol + Diglucosyl-1,2 dipalmitoylglycerol <-> 24 CMP + 24 H+ + Palmitoyllipoteichoic acid (n=24), linked, unsubstituted  (cytosol)
   Genes: BCERE0016_RS26095 or BCERE0016_RS26090

59. Palmitoyl-lipoteichoic acid synthesis n=24 linked glucose substituted
   Palmitoyllipoteichoic acid (n=24), linked, unsubstituted + 24 UDPglucose <-> 24 H+ + Palmitoyllipoteichoic acid (n=24), linked, glucose substituted + 24 UDP  (cytosol)
   Genes: BCERE0016_RS26805

60. Palmitoyl-lipoteichoic acid synthesis n=24 unlinked D-alanine substituted
   24 D-alanine + 24 ATP + Palmitoyllipoteichoic acid (n=24), linked, unsubstituted -> 24 AMP + 24 H2O + Palmitoyllipoteichoic acid (n=24), linked, D-alanine substituted + 24 Diphosphate  (cytosol)
   Genes: BCERE0016_RS06975 or BCERE0016_RS14010

61. palmitoyl-lipoteichoic acid synthesis (n=24), linked, N-acetylglucosamine substituted, EC 2.7.8.-
   Palmitoyllipoteichoic acid (n=24), linked, unsubstituted + 24 UDP-N-acetyl-alpha-D-glucosamine(2-) <-> 24 H+ + Palmitoyllipoteichoic acid (n=24), linked, N-acetyl-D-glucosamine + 24 UDP  (cytosol)
   Genes: BCERE0016_RS26065

62. Stearoyl-glycerol-3-phosphate O-acyltransferase
   Glycerol 3-phosphate + Stearoyl-CoA (n-C18:0CoA) -> 1-octadecanoyl-sn-glycerol 3-phosphate + CoA  (cytosol)
   Genes: (WP_000258977.1 or WP_000610856.1) or (BCERE0016_RS17250 and BCERE0016_RS18625)

63. Stearoyl-UDP-glucosyltransferase monoglucosyl
   1,2-Diacyl-sn-glycerol (dioctadecanoyl, n-C18:0) + UDPglucose -> H+ + Monoglucosyl-1,2 distearoylglycerol + UDP  (cytosol)
   Genes: BCERE0016_RS02310

64. Stearoyl-UDP-glucosyltransferase diglucosyl
   Monoglucosyl-1,2 distearoylglycerol + UDPglucose -> Diglucosyl-1,2 distearoylglycerol + H+ + UDP  (cytosol)
   Genes: BCERE0016_RS02310

65. stearoyl-lipoteichoic acid synthesis (n=24), linked, unsubstituted, EC 2.7.8.12
   24 CDPglycerol + Diglucosyl-1,2 distearoylglycerol <-> 24 CMP + 24 H+ + Stearoyllipoteichoic acid (n=24), linked, unsubstituted  (cytosol)
   Genes: BCERE0016_RS26095 or BCERE0016_RS26090

66. Stearoyl-lipoteichoic acsd synthesis n=24 linked glucose substituted
   Stearoyllipoteichoic acid (n=24), linked, unsubstituted + 24 UDPglucose <-> 24 H+ + Stearoyllipoteichoic acid (n=24), linked, glucose substituted + 24 UDP  (cytosol)
   Genes: BCERE0016_RS26805

67. Stearoyl-lipoteichoic acid synthesis n=24 unlinked D-alanine substituted
   24 D-alanine + 24 ATP + Stearoyllipoteichoic acid (n=24), linked, unsubstituted -> 24 AMP + 24 H2O + 24 Diphosphate + Stearoyllipoteichoic acid (n=24), linked, D-alanine substituted  (cytosol)
   Genes: BCERE0016_RS06975 or BCERE0016_RS14010

68. stearoyl-lipoteichoic acid synthesis (n=24), linked, N-acetylglucosamine substituted, EC 2.7.8.-
   Stearoyllipoteichoic acid (n=24), linked, unsubstituted + 24 UDP-N-acetyl-alpha-D-glucosamine(2-) <-> 24 H+ + Stearoyllipoteichoic acid (n=24), linked, N-acetyl-D-glucosamine + 24 UDP  (cytosol)
   Genes: BCERE0016_RS26065

69. Tetradecanoyl-CoA(myristoyl)-glycerol-3-phosphate O-acyltransferase
   Glycerol 3-phosphate + Tetradecanoyl-CoA (n-C14:0CoA) <-> 1-tetradecanoyl-sn-glycerol 3-phosphate + CoA  (cytosol)
   Genes: (WP_000610856.1 or WP_000258977.1) or (BCERE0016_RS17250 and BCERE0016_RS18625)

70. DTDP-4-Dehydrorhamnose 3, 5-Epimerase, EC 5.1.3.13
   dTDP-4-dehydro-6-deoxy-alpha-D-glucose(2-) -> dTDP-4-dehydro-6-deoxy-L-mannose(2-)  (cytosol)
   Genes: BCERE0016_RS06125 or WP_000864162.1

71. anteisopentadecanoyl-lipoteichoic acid synthesis (n=24), linked, unsubstituted, EC 2.7.8.12
   24 CDPglycerol + Diglucosyl-1,2 dianteisopentadecanoylglycerol <-> Anteisopentadecanoyllipoteichoic acid (n=24), linked, unsubstituted + 24 CMP + 24 H+  (cytosol)
   Genes: BCERE0016_RS26090 or BCERE0016_RS26095

72. Anteisopentadecanoyl-lipoteichoic acid synthesis n=24 linked glucose substituted
   Anteisopentadecanoyllipoteichoic acid (n=24), linked, unsubstituted + 24 UDPglucose <-> Anteisopentadecanoyllipoteichoic acid (n=24), linked, glucose substituted + 24 H+ + 24 UDP  (cytosol)
   Genes: BCERE0016_RS26805

73. Anteisopentadecanoyl-lipoteichoic acid synthesis n=24 unlinked D-alanine substituted
   Anteisopentadecanoyllipoteichoic acid (n=24), linked, unsubstituted + 24 D-alanine + 24 ATP -> Anteisopentadecanoyllipoteichoic acid (n=24), linked, D-alanine substituted + 24 AMP + 24 H2O + 24 Diphosphate  (cytosol)
   Genes: BCERE0016_RS06975 or BCERE0016_RS14010

74. anteisopentadecanoyl-lipoteichoic acid synthesis (n=24), linked, N-acetylglucosamine substituted, EC 2.7.8.-
   Anteisopentadecanoyllipoteichoic acid (n=24), linked, unsubstituted + 24 UDP-N-acetyl-alpha-D-glucosamine(2-) <-> Anteisopentadecanoyllipoteichoic acid (n=24), linked, N-acetyl-D-glucosamine + 24 H+ + 24 UDP  (cytosol)
   Genes: BCERE0016_RS26065

75. anteisoheptadecanoyl-lipoteichoic acid synthesis (n=24), linked, unsubstituted, EC 2.7.8.12
   24 CDPglycerol + Diglucosyl-1,2 dianteisoheptadecanoylglycerol <-> Anteisoheptadecanoyllipoteichoic acid (n=24), linked, unsubstituted + 24 CMP + 24 H+  (cytosol)
   Genes: BCERE0016_RS26095 or BCERE0016_RS26090

76. Anteisoheptadecanoyl-lipoteichoic acid synthesis n=24 linked glucose substituted
   Anteisoheptadecanoyllipoteichoic acid (n=24), linked, unsubstituted + 24 UDPglucose <-> Anteisoheptadecanoyllipoteichoic acid (n=24), linked, glucose substituted + 24 H+ + 24 UDP  (cytosol)
   Genes: BCERE0016_RS26805

77. Anteisoheptadecanoyl-lipoteichoic acid synthesis n=24 unlinked D-alanine substituted
   Anteisoheptadecanoyllipoteichoic acid (n=24), linked, unsubstituted + 24 D-alanine + 24 ATP -> Anteisoheptadecanoyllipoteichoic acid (n=24), linked, D-alanine substituted + 24 AMP + 24 H2O + 24 Diphosphate  (cytosol)
   Genes: BCERE0016_RS06975 or BCERE0016_RS14010

78. anteisoheptadecanoyl-lipoteichoic acid synthesis (n=24), linked, N-acetylglucosamine substituted, EC 2.7.8.-
   Anteisoheptadecanoyllipoteichoic acid (n=24), linked, unsubstituted + 24 UDP-N-acetyl-alpha-D-glucosamine(2-) <-> Anteisoheptadecanoyllipoteichoic acid (n=24), linked, N-acetyl-D-glucosamine + 24 H+ + 24 UDP  (cytosol)
   Genes: BCERE0016_RS26065

79. UDP-N-acetylenolpyruvoylglucosamine reductase, EC 1.1.1.158
   H+ + NADPH + UDP-N-acetyl-3-O-(1-carboxyvinyl)-D-glucosamine -> NADP+ + UDP-N-acetylmuramate  (cytosol)
   Genes: WP_000946323.1 or WP_000437046.1 or BCERE0016_RS08370 or BCERE0016_RS18340 or BCERE0016_RS24725

80. UDP-N-acetylmuramoyl-L-alanine synthetase, EC 6.3.2.8
   L-alanine + ATP + UDP-N-acetylmuramate -> ADP + H+ + phosphate + UDP-N-acetylmuramoyl-L-alanine  (cytosol)
   Genes: BCERE0016_RS21600

81. UDP-N-acetylmuramoyl-L-alanyl-D-glutamate synthetase, EC 6.3.2.9
   ATP + D-Glutamate + UDP-N-acetylmuramoyl-L-alanine -> ADP + H+ + phosphate + UDP-N-acetylmuramoyl-L-alanyl-D-glutamate  (cytosol)
   Genes: BCERE0016_RS18325 or WP_000860120.1

82. UDP-N-acetylmuramoyl-L-alanyl-D-glutamate:L-lysine ligase
   ATP + L-lysine + UDP-N-acetylmuramoyl-L-alanyl-D-glutamate <-> ADP + H+ + phosphate + UDP-N-acetylmuramoyl-L-alanyl-alpha-D-glutamyl-L-lysine  (cytosol)
   Genes: WP_001206424.1 or WP_000366596.1 or BCERE0016_RS21270

83. UDP-N-acetylmuramoyl-L-alanyl-D-glutamyl-meso-2,6-diaminopimelate synthetase, EC 6.3.2.13
   meso-2,6-Diaminoheptanedioate + ATP + UDP-N-acetylmuramoyl-L-alanyl-D-glutamate -> ADP + H+ + phosphate + UDP-N-acetylmuramoyl-L-alanyl-D-gamma-glutamyl-meso-2,6-diaminopimelate  (cytosol)
   Genes: BCERE0016_RS18315

84. UDP-N-acetylmuramoyl-L-alanyl-D-glutamyl-meso-2,6-diaminopimeloyl-D-alanyl-D-alanine synthetase, EC 6.3.2.15
   D-Alanyl-D-alanine + ATP + UDP-N-acetylmuramoyl-L-alanyl-D-gamma-glutamyl-meso-2,6-diaminopimelate -> ADP + H+ + phosphate + UDP-N-acetylmuramoyl-L-alanyl-D-glutamyl-meso-2,6-diaminopimeloyl-D-alanyl-D-alanine  (cytosol)
   Genes: WP_001049606.1

85. Undecaprenyl diphosphate synthase, EC 2.5.1.31
   Farnesyl diphosphate + 8 Isopentenyl diphosphate -> 8 Diphosphate + Undecaprenyl diphosphate  (cytosol)
   Genes: BCERE0016_RS18775

86. URFGTT, EC 2.1.1.-
   2-Octaprenyl-6-methoxy-1,4-benzoquinone + S-Adenosyl-L-methionine -> 2-Octaprenyl-3-methyl-6-methoxy-1,4-benzoquinone + S-Adenosyl-L-homocysteine + H+  (cytosol)
   Genes: 526979.3.1649_13.peg or 526979.3.4964_13.peg